Pentose phosphate pathway in Enterobacter mori 800721 17
Subsystem of AGORA2 Enterobacter mori 800721 17, a genome-scale metabolic model of Enterobacter mori 800721 17, version 2.01. It holds 26 reactions and 28 genes.

1. Deoxyribokinase, EC 2.7.1.15
   ATP + 2-deoxy-D-ribose -> 2-deoxy-D-ribose 5-phosphate(2-) + ADP + H+  (cytosol)
   Genes: CA284_RS05520

2. 2-Deoxy-D-ribose-5-phosphate acetaldehyde-lyase, EC 4.1.2.4
   2-deoxy-D-ribose 5-phosphate(2-) <-> Acetaldehyde + Glyceraldehyde 3-phosphate  (cytosol)
   Genes: CA284_RS12810

3. Transaldolase, EC 2.2.1.2
   Glyceraldehyde 3-phosphate + Sedoheptulose 7-phosphate <-> D-Erythrose 4-phosphate + D-Fructose 6-phosphate  (cytosol)
   Genes: CA284_RS10550 or CA284_RS12650 or CA284_RS13195 or CA284_RS01210

4. Sedoheptulose 1,7-bisphosphate D-glyceraldehyde-3-phosphate-lyase, EC 4.1.2.13
   Sedoheptulose 1,7-bisphosphate <-> Dihydroxyacetone phosphate + D-Erythrose 4-phosphate  (cytosol)
   Genes: CA284_RS17660 or CA284_RS13575

5. Transketolase, EC 2.2.1.1
   D-Erythrose 4-phosphate + D-xylulose 5-phosphate(2-) <-> D-Fructose 6-phosphate + Glyceraldehyde 3-phosphate  (cytosol)
   Genes: (CA284_RS17645 or CA284_RS01205) or (CA284_RS01690 or CA284_RS03715) or (CA284_RS03720 or CA284_RS01685)

6. Transketolase, EC 2.2.1.1
   alpha-D-Ribose 5-phosphate + D-xylulose 5-phosphate(2-) <-> Glyceraldehyde 3-phosphate + Sedoheptulose 7-phosphate  (cytosol)
   Genes: (CA284_RS01205 or CA284_RS17645) or (CA284_RS01690 or CA284_RS03715) or (CA284_RS01685 or CA284_RS03720)

7. ATPSedoheptulose 7-phosphate 1-phosphotransferase, EC 2.7.1.11
   ATP + Sedoheptulose 7-phosphate -> ADP + H+ + Sedoheptulose 1,7-bisphosphate  (cytosol)
   Genes: CA284_RS13330

8. 2-Deoxy-D-Ribose 1-Phosphate 1, 5-Phosphomutase Ec:5.4.2.7
   2-Deoxy-D-ribose 1-phosphate <-> 2-deoxy-D-ribose 5-phosphate(2-)  (cytosol)
   Genes: CA284_RS12800

9. D-Glucono-1,5-lactone lactonohydrolase, EC 3.1.1.17
   Gluconolactone + H2O <-> D-gluconate + H+  (cytosol)
   Genes: CA284_RS03260

10. gluconokinase, EC 2.7.1.12
   ATP + D-gluconate -> 6-Phospho-D-gluconate + ADP + H+  (cytosol)
   Genes: CA284_RS15930 or CA284_RS07190

11. 6-phosphogluconate dehydratase, EC 4.2.1.12
   6-Phospho-D-gluconate -> 2-Dehydro-3-deoxy-D-gluconate 6-phosphate + H2O  (cytosol)
   Genes: CA284_RS03980

12. 2-dehydro-3-deoxy-phosphogluconate aldolase, EC 4.1.2.14
   2-Dehydro-3-deoxy-D-gluconate 6-phosphate -> Glyceraldehyde 3-phosphate + Pyruvate  (cytosol)

13. Phosphogluconate Dehydrogenase, EC 1.1.1.351, 1.1.1.44
   6-Phospho-D-gluconate + NADP+ -> CO2 + NADPH + D-ribulose 5-phosphate(2-)  (cytosol)
   Genes: CA284_RS19535

14. Ribulose 5-Phosphate 3-Epimerase, EC 5.1.3.1
   D-ribulose 5-phosphate(2-) <-> D-xylulose 5-phosphate(2-)  (cytosol)
   Genes: CA284_RS07420

15. Ribose-5-Phosphate Isomerase, EC 5.3.1.6
   alpha-D-Ribose 5-phosphate <-> D-ribulose 5-phosphate(2-)  (cytosol)
   Genes: CA284_RS17685

16. phosphogluconate dehydrogenase, NAD-dependent
   6-Phospho-D-gluconate + NAD+ -> CO2 + NADH + D-ribulose 5-phosphate(2-)  (cytosol)
   Genes: CA284_RS19535

17. beta-D-Glucose-6-phosphateNADP+ 1-oxoreductase, EC 1.1.1.49
   beta-D-glucose 6-phosphate + NADP+ <-> 6-phospho-D-glucono-1,5-lactone + H+ + NADPH  (cytosol)
   Genes: CA284_RS03975

18. 6-Phosphogluconolactonase, EC 3.1.1.31
   6-phospho-D-glucono-1,5-lactone + H2O -> 6-Phospho-D-gluconate + H+  (cytosol)
   Genes: CA284_RS10195

19. glucose 6-phosphate dehydrogenase
   D-Glucose 6-phosphate + NADP+ -> 6-phospho-D-glucono-1,5-lactone + H+ + NADPH  (cytosol)
   Genes: CA284_RS03975

20. Glucose dehydrogenase (ubiquinone-8 as acceptor), periplasmatic
   D-glucose [periplasm] + H2O [periplasm] + Ubiquinone-8 [cytosol] -> D-gluconate [periplasm] + H+ [periplasm] + Ubiquinol-8 [cytosol]

21. Phosphopentomutase, EC 5.4.2.-, 5.4.2.2, 5.4.2.7
   alpha-D-Ribose 1-phosphate <-> alpha-D-Ribose 5-phosphate  (cytosol)
   Genes: CA284_RS12800

22. Phosphoribosylpyrophosphate Synthetase, EC 2.7.6.1
   ATP + alpha-D-Ribose 5-phosphate <-> AMP + H+ + 5-Phospho-alpha-D-ribose 1-diphosphate  (cytosol)
   Genes: CA284_RS14715

23. Ribokinase, EC 2.7.1.15
   ATP + D-ribose -> ADP + H+ + alpha-D-Ribose 5-phosphate  (cytosol)
   Genes: CA284_RS05520

24. D-Ribulokinase, EC 2.7.1.47
   ATP + D-ribulose -> ADP + H+ + D-ribulose 5-phosphate(2-)  (cytosol)
   Genes: CA284_RS12460

25. L-ribulokinase (L-ribulose), EC 2.7.1.16
   ATP + L-Ribulose -> ADP + H+ + L-Ribulose 5-phosphate  (cytosol)
   Genes: CA284_RS12460

26. Xylulokinase, EC 2.7.1.17
   ATP + D-xylulose -> ADP + H+ + D-xylulose 5-phosphate(2-)  (cytosol)
   Genes: CA284_RS15595

Genes: CA284_RS05520, CA284_RS12810, CA284_RS03980, CA284_RS17660, CA284_RS13575, CA284_RS03260, CA284_RS03975, CA284_RS19535, CA284_RS15930, CA284_RS07190, CA284_RS13330, CA284_RS10195, CA284_RS12800, CA284_RS14715, CA284_RS12460, CA284_RS07420, CA284_RS17685, CA284_RS10550, CA284_RS12650, CA284_RS13195, CA284_RS01210, CA284_RS01205, CA284_RS17645, CA284_RS01690, CA284_RS03715, CA284_RS01685, CA284_RS03720, CA284_RS15595